EMBL GEMs Ruminococcus flavefaciens XPD3002: Fatty Acid Metabolism
Organism: Ruminococcus flavefaciens XPD3002
3 reactions.
The model file names no subsystems; reactions are grouped by the subsystem or pathway that their identifiers have in BiGG, VMH, KEGG or MetaCyc, so a group may be only a fragment of its pathway.

1. FAO10
   ATP + 9 CoA + 7 FAD + 8 H2O + 8 NAD+ + Octadecenoate (n-C18:1) => 9 Acetyl-CoA + AMP + 7 FADH2 + 8 H+ + 8 NADH + Diphosphate  (cytosol)

2. Fatty acid oxidation (octadecanoate)
   ATP + 9 CoA + 8 FAD + 8 H2O + 8 NAD+ + Octadecanoate (n-C18:0) => 9 Acetyl-CoA + AMP + 8 FADH2 + 8 H+ + 8 NADH + Diphosphate  (cytosol)

3. FAS200
   3 H+ + Malonyl-CoA + 2 NADPH + Octadecanoate (n-C18:0) => CO2 + CoA + H2O + 2 NADP+ + Arachidic acid  (cytosol)